L-lysine biosynthesis II in Eubacterium ventriosum ATCC 27560
Subsystem of Generated by homology with MetaCyc database (JunGeng/Microbiota-D3), a genome-scale metabolic model of Eubacterium ventriosum ATCC 27560. It holds 6 reactions and 6 genes.

- L-aspartate 4-semialdehyde + pyruvate => (2S,4S)-4-hydroxy-2,3,4,5-tetrahydrodipicolinate + H+ + H2O in the system. 4-hydroxy-tetrahydrodipicolinate synthase (EC 4.3.3.7), encoded by dapA [WP_005360818.1]. PMID 20503968.
- (2S,4S)-4-hydroxy-2,3,4,5-tetrahydrodipicolinate + NADH-P-OR-NOP + H+ => (S)-2,3,4,5-tetrahydrodipicolinate + NAD(P)+ + H2O in the system. 4-hydroxy-tetrahydrodipicolinate reductase (EC 1.17.1.8), encoded by dapB [WP_005360819.1]. PMID 4378965.
- L,L-diaminopimelate <=> meso-diaminopimelate in the system. diaminopimelate epimerase (EC 5.1.1.7), encoded by dapF [WP_005362800.1].
- meso-diaminopimelate + H+ => CO2 + L-lysine in the system. diaminopimelate decarboxylase (EC 4.1.1.20), encoded by NQ558_RS09540 [WP_005361811.1].
- ATP + L-aspartate => ADP + L-aspartyl-4-phosphate in the system. aspartate kinase;aspartokinase (EC 2.7.2.4), encoded by NQ558_RS12525 [WP_005362066.1].
- L-aspartate 4-semialdehyde + NADP+ + phosphate <=> L-aspartyl-4-phosphate + NADPH + H+ in the system. aspartate semialdehyde dehydrogenase;aspartate-beta-semialdehyde dehydrogenase;aspartate-semialdehyde dehydrogenase (EC 1.2.1.11), encoded by WP_040446053.1.

Genes: dapA, dapF, NQ558_RS09540, dapB, NQ558_RS12525, WP_040446053.1